Pathway: Biosynthesis of secondary metabolites - Thiorhodovibrio winogradskyi (part 3 of 3)
KEGG pathway twg01110
Organism: Thiorhodovibrio winogradskyi (Prokaryotes > Bacteria > other Gammaproteobacteria > Thiorhodovibrio)
The steps and any description are KEGG's general ones. This genome's genes are matched to them by orthology.

Further reactions:
* Phosphatidylserine <=> Phosphatidylethanolamine. Phosphatidylserine <=> Phosphatidylethanolamine + CO2 (R02055, EC 4.1.1.65). Catalysed by phosphatidylserine decarboxylase: psd (Thiowin_03599).
* Phosphatidylethanolamine <=> Phosphatidate. Phosphatidylethanolamine + H2O <=> Ethanolamine + Phosphatidate (R02051, EC 3.1.4.4). Catalysed by phospholipase D1/2: clsA_2 (Thiowin_01080).
* Phosphatidate <=> CDP-diacylglycerol. CTP + Phosphatidate <=> Diphosphate + CDP-diacylglycerol (R01799, EC 2.7.7.41). Catalysed by phosphatidate cytidylyltransferase: cdsA (Thiowin_03082).
* Phosphatidylcholine <=> Phosphatidate. Phosphatidylcholine + H2O <=> Phosphatidate + Choline (R01310, EC 3.1.4.4). Catalysed by phospholipase D1/2: clsA_2.
* Phosphatidate <=> 1-Acyl-sn-glycerol 3-phosphate. Phosphatidate + CoA <=> 1-Acyl-sn-glycerol 3-phosphate + Acyl-CoA (R02241, EC 2.3.1.51). Catalysed by 1-acyl-sn-glycerol-3-phosphate acyltransferase: Thiowin_04295, plsC (Thiowin_04793).
* 1,2-Diacyl-sn-glycerol <=> Phosphatidate. ATP + 1,2-Diacyl-sn-glycerol <=> ADP + Phosphatidate (R02240, EC 2.7.1.107). Catalysed by diacylglycerol kinase (ATP): dgkA (Thiowin_03802); diacylglycerol kinase (ATP): dagK_2 (Thiowin_04297).
* Phosphatidylcholine <=> (9Z,12Z,15Z)-Octadecatrienoic acid. Phosphatidylcholine + H2O <=> 1-Acyl-sn-glycero-3-phosphocholine + (9Z,12Z,15Z)-Octadecatrienoic acid (R07859, EC 3.1.1.4). Catalysed by phospholipase A1/A2: pldA (Thiowin_03491).
* Phosphatidylcholine <=> (9Z,12Z,15Z)-Octadecatrienoic acid. Phosphatidylcholine + H2O <=> 2-Acyl-sn-glycero-3-phosphocholine + (9Z,12Z,15Z)-Octadecatrienoic acid (R07860, EC 3.1.1.32). Catalysed by phospholipase A1/A2: pldA.
* ADP <=> ATP. ATP + NDP <=> ADP + Nucleoside triphosphate (R00331, EC 2.7.4.6). Catalysed by nucleoside-diphosphate kinase: ndk (Thiowin_04425).
* L-Glutamate 5-semialdehyde <=> L-Glutamyl 5-phosphate. L-Glutamate 5-semialdehyde + Orthophosphate + NADP+ <=> L-Glutamyl 5-phosphate + NADPH + H+ (R03313, EC 1.2.1.41). Catalysed by glutamate-5-semialdehyde dehydrogenase: proA (Thiowin_01480).
* N-Acetyl-L-glutamate 5-semialdehyde <=> N-Acetyl-L-glutamate 5-phosphate. N-Acetyl-L-glutamate 5-semialdehyde + Orthophosphate + NADP+ <=> N-Acetyl-L-glutamate 5-phosphate + NADPH + H+ (R03443, EC 1.2.1.38). Catalysed by N-acetyl-gamma-glutamyl-phosphate reductase: argC (Thiowin_00787).
* S-Adenosylmethioninamine + Putrescine <=> Spermidine. S-Adenosylmethioninamine + Putrescine <=> 5'-Methylthioadenosine + Spermidine (R01920, EC 2.5.1.16). Catalysed by spermidine synthase: speE (Thiowin_00817).
* sn-Glycerol 3-phosphate <=> Glycerone phosphate. sn-Glycerol 3-phosphate + NAD+ <=> Glycerone phosphate + NADH + H+ (R00842, EC 1.1.1.94). Catalysed by glycerol-3-phosphate dehydrogenase (NAD(P)+): gpsA (Thiowin_04779).
* sn-Glycerol 3-phosphate <=> Glycerone phosphate. sn-Glycerol 3-phosphate + NADP+ <=> Glycerone phosphate + NADPH + H+ (R00844, EC 1.1.1.94). Catalysed by glycerol-3-phosphate dehydrogenase (NAD(P)+): gpsA.
* sn-Glycerol 3-phosphate <=> 1-Acyl-sn-glycerol 3-phosphate. Acyl phosphate + sn-Glycerol 3-phosphate <=> 1-Acyl-sn-glycerol 3-phosphate + Orthophosphate (R12241, EC 2.3.1.275). Catalysed by acyl phosphate:glycerol-3-phosphate acyltransferase: plsY (Thiowin_01902).
* D-Ribulose 5-phosphate <=> D-Xylulose 5-phosphate (R01529, EC 5.1.3.1). Catalysed by ribulose-phosphate 3-epimerase: rpe (Thiowin_03832).
* 2-Polyprenyl-6-methoxyphenol <=> 2-Polyprenyl-6-methoxy-1,4-benzoquinone. 2-Polyprenyl-6-methoxyphenol + Oxygen <=> 2-Polyprenyl-6-methoxy-1,4-benzoquinone + H2O (R08773, EC 1.14.13.-). Catalysed by 2-octaprenyl-6-methoxyphenol hydroxylase: ubiH.
* 2-Polyprenyl-6-methoxy-1,4-benzoquinone <=> 2-Polyprenyl-3-methyl-6-methoxy-1,4-benzoquinone. 2-Polyprenyl-6-methoxy-1,4-benzoquinone + S-Adenosyl-L-methionine <=> 2-Polyprenyl-3-methyl-6-methoxy-1,4-benzoquinone + S-Adenosyl-L-homocysteine (R08774). Catalysed by demethylmenaquinone methyltransferase / 2-methoxy-6-polyprenyl-1,4-benzoquinol methylase: ubiE_1.
* 2-Polyprenyl-3-methyl-6-methoxy-1,4-benzoquinone <=> 2-Polyprenyl-3-methyl-5-hydroxy-6-methoxy-1,4-benzoquinone. 2-Polyprenyl-3-methyl-6-methoxy-1,4-benzoquinone + Reduced acceptor + Oxygen <=> 2-Polyprenyl-3-methyl-5-hydroxy-6-methoxy-1,4-benzoquinone + Acceptor + H2O (R08775, EC 1.14.13.-). Catalysed by 3-demethoxyubiquinol 3-hydroxylase: coq7.
* D-Fructose 6-phosphate <=> D-Fructose 1,6-bisphosphate. ATP + D-Fructose 6-phosphate <=> ADP + D-Fructose 1,6-bisphosphate (R00756, EC 2.7.1.11). Catalysed by ATP-dependent phosphofructokinase / diphosphate-dependent phosphofructokinase: pfp (Thiowin_00343).
* D-Fructose 1,6-bisphosphate <=> Glycerone phosphate + D-Glyceraldehyde 3-phosphate (R01068, EC 4.1.2.13). Catalysed by fructose-bisphosphate aldolase, class II: fbaA (Thiowin_04044).
* D-Glyceraldehyde 3-phosphate <=> Glycerone phosphate (R01015, EC 5.3.1.1). Catalysed by triosephosphate isomerase (TIM): tpiA (Thiowin_01864).
* D-Glyceraldehyde 3-phosphate <=> 3-Phospho-D-glyceroyl phosphate. D-Glyceraldehyde 3-phosphate + Orthophosphate + NAD+ <=> 3-Phospho-D-glyceroyl phosphate + NADH + H+ (R01061, EC 1.2.1.12). Catalysed by glyceraldehyde 3-phosphate dehydrogenase (phosphorylating): gapA (Thiowin_04047).
* D-Glyceraldehyde 3-phosphate + D-Fructose 6-phosphate <=> D-Erythrose 4-phosphate + D-Xylulose 5-phosphate. D-Fructose 6-phosphate + D-Glyceraldehyde 3-phosphate <=> D-Erythrose 4-phosphate + D-Xylulose 5-phosphate (R01067, EC 2.2.1.1). Catalysed by transketolase: tkt_1 (Thiowin_01514), tkt_2 (Thiowin_01570), dxs_1 (Thiowin_01571), tal_2 (Thiowin_03464), tktA (Thiowin_04048).
* D-Glyceraldehyde 3-phosphate + Sedoheptulose 7-phosphate <=> D-Xylulose 5-phosphate + D-Ribose 5-phosphate. Sedoheptulose 7-phosphate + D-Glyceraldehyde 3-phosphate <=> D-Ribose 5-phosphate + D-Xylulose 5-phosphate (R01641, EC 2.2.1.1). Catalysed by transketolase: tkt_1, tkt_2, dxs_1, tal_2, tktA.
* D-Ribose 5-phosphate <=> 5-Phospho-alpha-D-ribose 1-diphosphate. ATP + D-Ribose 5-phosphate <=> AMP + 5-Phospho-alpha-D-ribose 1-diphosphate (R01049, EC 2.7.6.1). Catalysed by ribose-phosphate pyrophosphokinase: prs (Thiowin_01679).
* D-Ribose 5-phosphate <=> D-Ribulose 5-phosphate (R01056, EC 5.3.1.6). Catalysed by ribose 5-phosphate isomerase A: rpiA (Thiowin_01330).
* D-Glyceraldehyde 3-phosphate + Sedoheptulose 7-phosphate <=> D-Erythrose 4-phosphate + D-Fructose 6-phosphate. Sedoheptulose 7-phosphate + D-Glyceraldehyde 3-phosphate <=> D-Erythrose 4-phosphate + D-Fructose 6-phosphate (R08575, EC 2.2.1.2). Catalysed by transaldolase: talA (Thiowin_02230), tal_1 (Thiowin_03246).
* D-Fructose 6-phosphate <=> D-Fructose 1,6-bisphosphate. D-Fructose 1,6-bisphosphate + H2O <=> D-Fructose 6-phosphate + Orthophosphate (R00762, EC 3.1.3.11). Catalysed by fructose-1,6-bisphosphatase I: fbp (Thiowin_04261).
* D-Fructose 6-phosphate <=> D-Fructose 1,6-bisphosphate. Diphosphate + D-Fructose 6-phosphate <=> Orthophosphate + D-Fructose 1,6-bisphosphate (R00764, EC 2.7.1.90). Catalysed by ATP-dependent phosphofructokinase / diphosphate-dependent phosphofructokinase: pfp.
* 2-Oxoadipate <=> Glutaryl-CoA. 2-Oxoadipate + CoA + NAD+ <=> Glutaryl-CoA + CO2 + NADH + H+ (R01933, EC 1.2.1.-). Catalysed by dihydrolipoyl dehydrogenase: lpdA, merA; 2-oxoglutarate dehydrogenase E2 component (dihydrolipoamide succinyltransferase): sucB.
* Deacetylcephalosporin C <=> Cephalosporin C. Cephalosporin C + H2O <=> Deacetylcephalosporin C + Acetate (R03062, EC 3.1.1.41). Catalysed by cephalosporin-C deacetylase: Thiowin_01413.
* Indole <=> L-Tryptophan. L-Serine + Indole <=> L-Tryptophan + H2O (R00674, EC 4.2.1.20). Catalysed by tryptophan synthase alpha chain: trpA; tryptophan synthase beta chain: trpB_1; tryptophan synthase beta chain: trpB_2.
* S-Adenosyl-L-methionine <=> S-Adenosylmethioninamine. S-Adenosyl-L-methionine + H+ <=> S-Adenosylmethioninamine + CO2 (R00178, EC 4.1.1.50). Catalysed by S-adenosylmethionine decarboxylase: speD (Thiowin_02922).
* L-Arginine <=> Agmatine. L-Arginine <=> Agmatine + CO2 (R00566, EC 4.1.1.19). Catalysed by arginine decarboxylase: speA (Thiowin_04706).
* Prephenate <=> 3-(4-Hydroxyphenyl)pyruvate. Prephenate + NAD+ <=> 3-(4-Hydroxyphenyl)pyruvate + CO2 + NADH + H+ (R01728, EC 1.3.1.12). Catalysed by prephenate dehydrogenase: tyrC (Thiowin_02387).
* Isocitrate <=> Oxalosuccinate. Isocitrate + NADP+ <=> Oxalosuccinate + NADPH + H+ (R01899, EC 1.1.1.42). Catalysed by isocitrate dehydrogenase: icd (Thiowin_01731).
* Oxalosuccinate <=> 2-Oxoglutarate. Oxalosuccinate <=> 2-Oxoglutarate + CO2 (R00268, EC 1.1.1.42). Catalysed by isocitrate dehydrogenase: icd.
* (S)-Malate <=> Fumarate. (S)-Malate <=> Fumarate + H2O (R01082, EC 4.2.1.2). Catalysed by fumarate hydratase, class I: fumB (Thiowin_01540).
* D-Glucose 1-phosphate <=> alpha-D-Glucose 6-phosphate (R00959, EC 5.4.2.2). Catalysed by phosphoglucomutase: pgm (Thiowin_04772); phosphomannomutase / phosphoglucomutase: algC.
* alpha-D-Glucose 6-phosphate <=> beta-D-Glucose 6-phosphate (R02739, EC 5.3.1.9). Catalysed by glucose-6-phosphate isomerase: pgi (Thiowin_00328).
* beta-D-Glucose 6-phosphate <=> D-Glucono-1,5-lactone 6-phosphate. beta-D-Glucose 6-phosphate + NADP+ <=> D-Glucono-1,5-lactone 6-phosphate + NADPH + H+ (R02736, EC 1.1.1.363, 1.1.1.49). Catalysed by glucose-6-phosphate 1-dehydrogenase: zwf_1 (Thiowin_00327), zwf_2 (Thiowin_00930).
* D-Glucono-1,5-lactone 6-phosphate <=> 6-Phospho-D-gluconate. D-Glucono-1,5-lactone 6-phosphate + H2O <=> 6-Phospho-D-gluconate (R02035, EC 3.1.1.31). Catalysed by 6-phosphogluconolactonase: pgl (Thiowin_04190).
* 6-Phospho-D-gluconate <=> D-Ribulose 5-phosphate. 6-Phospho-D-gluconate + NADP+ <=> D-Ribulose 5-phosphate + CO2 + NADPH + H+ (R01528, EC 1.1.1.44). Catalysed by 6-phosphogluconate dehydrogenase: gndA_1 (Thiowin_00931), gndA_2 (Thiowin_03519), gnd (Thiowin_03548).
* 6-Phospho-D-gluconate <=> D-Ribulose 5-phosphate. 6-Phospho-D-gluconate + NAD+ <=> D-Ribulose 5-phosphate + CO2 + NADH + H+ (R10221, EC 1.1.1.343). Catalysed by 6-phosphogluconate dehydrogenase: gndA_1, gndA_2, gnd.
* beta-D-Glucose 6-phosphate <=> D-Glucono-1,5-lactone 6-phosphate. beta-D-Glucose 6-phosphate + NAD+ <=> D-Glucono-1,5-lactone 6-phosphate + NADH + H+ (R10907, EC 1.1.1.363). Catalysed by glucose-6-phosphate 1-dehydrogenase: zwf_1, zwf_2.
* alpha-D-Glucose 6-phosphate <=> beta-D-Fructose 6-phosphate (R02740, EC 5.3.1.9). Catalysed by glucose-6-phosphate isomerase: pgi.
* alpha-D-Glucose 6-phosphate <=> D-Fructose 6-phosphate (R13199, EC 5.3.1.9). Catalysed by glucose-6-phosphate isomerase: pgi.
* D-Glucose 1-phosphate <=> D-Glucose 6-phosphate (R08639, EC 5.4.2.2). Catalysed by phosphoglucomutase: pgm; phosphomannomutase / phosphoglucomutase: algC.
* D-Glucose 6-phosphate <=> D-Glucose. ATP + D-Glucose <=> ADP + D-Glucose 6-phosphate (R00299, EC 2.7.1.2). Catalysed by glucokinase: glk (Thiowin_00424).
* D-Glucose 6-phosphate <=> D-Fructose 6-phosphate (R00771, EC 5.3.1.9). Catalysed by glucose-6-phosphate isomerase: pgi.
* 1D-myo-Inositol 3-phosphate <=> myo-Inositol. 1D-myo-Inositol 3-phosphate + H2O <=> myo-Inositol + Orthophosphate (R01187, EC 3.1.3.25). Catalysed by myo-inositol-1(or 4)-monophosphatase: suhB_1 (Thiowin_00264), suhB_2 (Thiowin_02302).
* Starch <=> D-Glucose 1-phosphate. Starch + Orthophosphate <=> Amylose + D-Glucose 1-phosphate (R02111, EC 2.4.1.1). Catalysed by glycogen phosphorylase: malP_1 (Thiowin_01376), malP_2 (Thiowin_01663); 4-alpha-glucanotransferase: malQ (Thiowin_02416), treY; 4-alpha-glucanotransferase: Thiowin_04026.
* Starch <=> Maltose + Dextrin. Starch <=> Dextrin + Maltose (R02112, EC 3.2.1.1). Catalysed by maltose alpha-D-glucosyltransferase / alpha-amylase: treS (Thiowin_03473).
* Maltodextrin <=> Maltose. Maltodextrin + H2O <=> Maltose (R11262, EC 3.2.1.1). Catalysed by maltose alpha-D-glucosyltransferase / alpha-amylase: treS.
* 1-Hydroxy-1,2-dihydrolycopene <=> 3,4-Dihydroanhydrorhodovibrin. 1-Hydroxy-1,2-dihydrolycopene + S-Adenosyl-L-methionine <=> 3,4-Dihydroanhydrorhodovibrin + S-Adenosyl-L-homocysteine (R07527, EC 2.1.1.210). Catalysed by demethylspheroidene O-methyltransferase: crtF.
* 3,4-Dihydroanhydrorhodovibrin <=> 3',4'-Dihydrorhodovibrin. 3,4-Dihydroanhydrorhodovibrin + H2O <=> 3',4'-Dihydrorhodovibrin (R07528, EC 4.2.1.131). Catalysed by carotenoid 1,2-hydratase: crtC.
* 3',4'-Dihydrorhodovibrin <=> 3,4,3',4'-Tetrahydrospirilloxanthin. 3',4'-Dihydrorhodovibrin + S-Adenosyl-L-methionine <=> 3,4,3',4'-Tetrahydrospirilloxanthin + S-Adenosyl-L-homocysteine (R07529, EC 2.1.1.210). Catalysed by demethylspheroidene O-methyltransferase: crtF.
* L-Homoserine <=> O-Succinyl-L-homoserine. Succinyl-CoA + L-Homoserine <=> CoA + O-Succinyl-L-homoserine (R01777, EC 2.3.1.46). Catalysed by homoserine O-succinyltransferase/O-acetyltransferase: metA (Thiowin_04204).
* Succinate <=> Succinyl-CoA. ATP + Succinate + CoA <=> ADP + Orthophosphate + Succinyl-CoA (R00405, EC 6.2.1.5). Catalysed by succinyl-CoA synthetase alpha subunit: sucD (Thiowin_05000); succinyl-CoA synthetase beta subunit: sucC (Thiowin_05001).
* Succinate <=> Fumarate. Quinone + Succinate <=> Hydroquinone + Fumarate (R02164, EC 1.3.5.1). Catalysed by succinate dehydrogenase flavoprotein subunit: sdhA (Thiowin_01093), frdA (Thiowin_02200); succinate dehydrogenase iron-sulfur subunit: sdhB (Thiowin_01094), frdB (Thiowin_02199); succinate dehydrogenase cytochrome b subunit: sdhC_1 (Thiowin_01091), sdhC_2 (Thiowin_02201); succinate dehydrogenase membrane anchor subunit: sdhD (Thiowin_01092).
* L-Threonine <=> 2-Oxobutanoate. L-Threonine <=> 2-Oxobutanoate + Ammonia (R00996, EC 4.3.1.19). Catalysed by threonine dehydratase: ilvA.
* Chlorobactene <=> Hydroxychlorobactene. Chlorobactene + H2O <=> Hydroxychlorobactene (R07543, EC 4.2.1.131). Catalysed by carotenoid 1,2-hydratase: crtC.
* Fe-coproporphyrin III <=> Coproporphyrin III. Fe-coproporphyrin III + 2 H+ <=> Coproporphyrin III + Fe2+ (R11329, EC 4.99.1.9). Catalysed by protoporphyrin/coproporphyrin ferrochelatase: hemH.
* Aminofructose 6-phosphate <=> Iminoerythrose 4-phosphate. Aminofructose 6-phosphate + D-Ribose 5-phosphate <=> Iminoerythrose 4-phosphate + Sedoheptulose 7-phosphate (R06590, EC 2.2.1.1). Catalysed by transketolase: tkt_1, tkt_2, dxs_1, tal_2, tktA.
* AMP <=> ADP. ATP + AMP <=> 2 ADP (R00127, EC 2.7.4.3). Catalysed by adenylate kinase: adk (Thiowin_00563).
* IMP <=> 1-(5'-Phosphoribosyl)-5-formamido-4-imidazolecarboxamide. IMP + H2O <=> 1-(5'-Phosphoribosyl)-5-formamido-4-imidazolecarboxamide (R01127, EC 3.5.4.10). Catalysed by phosphoribosylaminoimidazolecarboxamide formyltransferase / IMP cyclohydrolase: purH (Thiowin_01623).
* IMP <=> Xanthosine 5'-phosphate. IMP + NAD+ + H2O <=> Xanthosine 5'-phosphate + NADH + H+ (R01130, EC 1.1.1.205). Catalysed by IMP dehydrogenase: guaB_1 (Thiowin_01659).
* Xanthosine 5'-phosphate <=> Xanthine. Xanthosine 5'-phosphate + Diphosphate <=> Xanthine + 5-Phospho-alpha-D-ribose 1-diphosphate (R02142, EC 2.4.2.8). Catalysed by hypoxanthine phosphoribosyltransferase: hpt (Thiowin_01190).
* Xanthosine 5'-phosphate <=> Xanthosine. Xanthosine 5'-phosphate + H2O <=> Xanthosine + Orthophosphate (R02719, EC 3.1.3.5). Catalysed by 5'-nucleotidase: Thiowin_00604; 5'/3'-nucleotidase: surE (Thiowin_01253).
* L-Asparagine <=> L-Aspartate. L-Asparagine + H2O <=> L-Aspartate + Ammonia (R00485, EC 3.5.1.1). Catalysed by L-asparaginase / beta-aspartyl-peptidase: iaaA (Thiowin_04828).
* Sulfate <=> Adenylyl sulfate. ATP + Sulfate <=> Diphosphate + Adenylyl sulfate (R00529, EC 2.7.7.4). Catalysed by sulfate adenylyltransferase: sat (Thiowin_00431).
* L-Asparagine <=> L-Aspartate. ATP + L-Aspartate + L-Glutamine + H2O <=> AMP + Diphosphate + L-Asparagine + L-Glutamate (R00578, EC 6.3.5.4). Catalysed by asparagine synthase (glutamine-hydrolysing): asnB_1 (Thiowin_01992), asnB_2 (Thiowin_02671), asnB_3 (Thiowin_03370), asnB_4 (Thiowin_03721).
* N-Acetylornithine <=> L-Ornithine. N-Acetylornithine + H2O <=> Acetate + L-Ornithine (R00669, EC 3.5.1.16). Catalysed by acetylornithine deacetylase: argE (Thiowin_04878).
* 5-Phosphoribosylamine <=> 5-Phospho-alpha-D-ribose 1-diphosphate. 5-Phosphoribosylamine + Diphosphate + L-Glutamate <=> L-Glutamine + 5-Phospho-alpha-D-ribose 1-diphosphate + H2O (R01072, EC 2.4.2.14). Catalysed by amidophosphoribosyltransferase: purF (Thiowin_01919).
* L-Leucine <=> 4-Methyl-2-oxopentanoate. L-Leucine + 2-Oxoglutarate <=> 4-Methyl-2-oxopentanoate + L-Glutamate (R01090, EC 2.6.1.42). Catalysed by branched-chain amino acid aminotransferase: ilvE.
* beta-D-Glucose <=> beta-D-Glucose 6-phosphate. ATP + beta-D-Glucose <=> ADP + beta-D-Glucose 6-phosphate (R01600, EC 2.7.1.2). Catalysed by glucokinase: glk.
* alpha-D-Glucose <=> alpha-D-Glucose 6-phosphate. ATP + alpha-D-Glucose <=> ADP + alpha-D-Glucose 6-phosphate (R01786, EC 2.7.1.2). Catalysed by glucokinase: glk.
* N-Acetylornithine <=> N-Acetyl-L-glutamate 5-semialdehyde. N-Acetylornithine + 2-Oxoglutarate <=> N-Acetyl-L-glutamate 5-semialdehyde + L-Glutamate (R02283, EC 2.6.1.11). Catalysed by acetylornithine/N-succinyldiaminopimelate aminotransferase: argD (Thiowin_00806).
* Prunasin <=> Mandelonitrile. Prunasin + H2O <=> Mandelonitrile + D-Glucose (R02558, EC 3.2.1.21). Catalysed by beta-glucosidase: bglA_1.
* Prunasin <=> Amygdalin. Prunasin + D-Glucose <=> Amygdalin + H2O (R02985, EC 3.2.1.21). Catalysed by beta-glucosidase: bglA_1.
* 5-Phosphoribosylamine <=> 5'-Phosphoribosylglycinamide. ATP + 5-Phosphoribosylamine + Glycine <=> ADP + Orthophosphate + 5'-Phosphoribosylglycinamide (R04144, EC 6.3.4.13). Catalysed by phosphoribosylamine---glycine ligase: purD (Thiowin_01621).
* 5'-Phosphoribosylglycinamide <=> 5'-Phosphoribosyl-N-formylglycinamide. 10-Formyltetrahydrofolate + 5'-Phosphoribosylglycinamide <=> Tetrahydrofolate + 5'-Phosphoribosyl-N-formylglycinamide (R04325, EC 2.1.2.2). Catalysed by phosphoribosylglycinamide formyltransferase 1: purN_1 (Thiowin_02263), purN_2 (Thiowin_03377).
* 5'-Phosphoribosyl-N-formylglycinamide <=> 2-(Formamido)-N1-(5'-phosphoribosyl)acetamidine. ATP + 5'-Phosphoribosyl-N-formylglycinamide + L-Glutamine + H2O <=> ADP + Orthophosphate + 2-(Formamido)-N1-(5'-phosphoribosyl)acetamidine + L-Glutamate (R04463, EC 6.3.5.3). Catalysed by phosphoribosylformylglycinamidine synthase: purL (Thiowin_01140).
* 2-(Formamido)-N1-(5'-phosphoribosyl)acetamidine <=> Aminoimidazole ribotide. ATP + 2-(Formamido)-N1-(5'-phosphoribosyl)acetamidine <=> ADP + Orthophosphate + Aminoimidazole ribotide (R04208, EC 6.3.3.1). Catalysed by phosphoribosylformylglycinamidine cyclo-ligase: purM (Thiowin_02264).
* Aminoimidazole ribotide <=> 5-Carboxyamino-1-(5-phospho-D-ribosyl)imidazole. ATP + Aminoimidazole ribotide + HCO3- <=> ADP + Orthophosphate + 5-Carboxyamino-1-(5-phospho-D-ribosyl)imidazole (R07404, EC 6.3.4.18). Catalysed by 5-(carboxyamino)imidazole ribonucleotide synthase: purK (Thiowin_01771).
* 5-Carboxyamino-1-(5-phospho-D-ribosyl)imidazole <=> 1-(5-Phospho-D-ribosyl)-5-amino-4-imidazolecarboxylate (R07405, EC 5.4.99.18). Catalysed by 5-(carboxyamino)imidazole ribonucleotide mutase: purE (Thiowin_01772).
* 1-(5-Phospho-D-ribosyl)-5-amino-4-imidazolecarboxylate <=> 1-(5'-Phosphoribosyl)-5-amino-4-(N-succinocarboxamide)-imidazole. ATP + 1-(5-Phospho-D-ribosyl)-5-amino-4-imidazolecarboxylate + L-Aspartate <=> ADP + Orthophosphate + 1-(5'-Phosphoribosyl)-5-amino-4-(N-succinocarboxamide)-imidazole (R04591, EC 6.3.2.6). Catalysed by phosphoribosylaminoimidazole-succinocarboxamide synthase: purC (Thiowin_04183).
* 1-(5'-Phosphoribosyl)-5-amino-4-(N-succinocarboxamide)-imidazole <=> 1-(5'-Phosphoribosyl)-5-amino-4-imidazolecarboxamide. 1-(5'-Phosphoribosyl)-5-amino-4-(N-succinocarboxamide)-imidazole <=> Fumarate + 1-(5'-Phosphoribosyl)-5-amino-4-imidazolecarboxamide (R04559, EC 4.3.2.2). Catalysed by adenylosuccinate lyase: purB (Thiowin_04243).
* 1-(5'-Phosphoribosyl)-5-amino-4-imidazolecarboxamide <=> 1-(5'-Phosphoribosyl)-5-formamido-4-imidazolecarboxamide. 10-Formyltetrahydrofolate + 1-(5'-Phosphoribosyl)-5-amino-4-imidazolecarboxamide <=> Tetrahydrofolate + 1-(5'-Phosphoribosyl)-5-formamido-4-imidazolecarboxamide (R04560, EC 2.1.2.3). Catalysed by phosphoribosylaminoimidazolecarboxamide formyltransferase / IMP cyclohydrolase: purH.
* 2-Octaprenyl-6-methoxy-1,4-benzoquinone <=> 2-Octaprenyl-3-methyl-6-methoxy-1,4-benzoquinone. 2-Octaprenyl-6-methoxy-1,4-benzoquinone + S-Adenosyl-L-methionine <=> 2-Octaprenyl-3-methyl-6-methoxy-1,4-benzoquinone + S-Adenosyl-L-homocysteine (R04990). Catalysed by demethylmenaquinone methyltransferase / 2-methoxy-6-polyprenyl-1,4-benzoquinol methylase: ubiE_1.
* 2-Octaprenyl-3-methyl-5-hydroxy-6-methoxy-1,4-benzoquinone <=> Ubiquinone-8. 2-Octaprenyl-3-methyl-5-hydroxy-6-methoxy-1,4-benzoquinone + S-Adenosyl-L-methionine <=> Ubiquinone-8 + S-Adenosyl-L-homocysteine (R05614, EC 2.1.1.64). Catalysed by 2-polyprenyl-6-hydroxyphenyl methylase / 3-demethylubiquinone-9 3-methyltransferase: ubiG_1, ubiG_2, ubiG_3.
* Protochlorophyllide <=> Divinylprotochlorophyllide. Divinylprotochlorophyllide + 2 H+ <=> Protochlorophyllide (R06271). Catalysed by divinyl protochlorophyllide a 8-vinyl-reductase: bchJ (Thiowin_00767).
* Chlorophyllide <=> Protochlorophyllide. Chlorophyllide + Oxidized ferredoxin + 2 ADP + 2 Orthophosphate <=> Protochlorophyllide + Reduced ferredoxin + 2 ATP + 2 H2O (R06282, EC 1.3.7.7). Catalysed by light-independent protochlorophyllide reductase subunit L: bchL (Thiowin_00758); light-independent protochlorophyllide reductase subunit N: bchN (Thiowin_00728); light-independent protochlorophyllide reductase subunit B: bchB (Thiowin_00729).
* Chlorophyllide <=> Chlorophyll a. Chlorophyllide + Phytyl diphosphate <=> Chlorophyll a + Diphosphate (R06284, EC 2.5.1.62). Catalysed by chlorophyll/bacteriochlorophyll a synthase: bchG (Thiowin_00725).
* Chlorophyllide b <=> Chlorophyll b. Chlorophyllide b + Phytyl diphosphate <=> Chlorophyll b + Diphosphate (R09067, EC 2.5.1.62). Catalysed by chlorophyll/bacteriochlorophyll a synthase: bchG.
* Chlorophyllide <=> 3-Vinylbacteriochlorophyllide a. Chlorophyllide + 2 Reduced ferredoxin + ATP + H2O + 2 H+ <=> 3-Vinylbacteriochlorophyllide a + 2 Oxidized ferredoxin + ADP + Orthophosphate (R09053, EC 1.3.7.15). Catalysed by 3,8-divinyl chlorophyllide a/chlorophyllide a reductase subunit X: bchX (Thiowin_04454); 3,8-divinyl chlorophyllide a/chlorophyllide a reductase subunit Y: bchY (Thiowin_04453); 3,8-divinyl chlorophyllide a/chlorophyllide a reductase subunit Z: bchZ (Thiowin_04452).
* 3-Vinylbacteriochlorophyllide a <=> 3-Hydroxyethylbacteriochlorophyllide a. 3-Vinylbacteriochlorophyllide a + H2O <=> 3-Hydroxyethylbacteriochlorophyllide a (R09054, EC 4.2.1.165). Catalysed by 3-vinyl bacteriochlorophyllide hydratase: bchF (Thiowin_00727).
* 3-Hydroxyethylbacteriochlorophyllide a <=> Bacteriochlorophyllide a. 3-Hydroxyethylbacteriochlorophyllide a + NAD+ <=> Bacteriochlorophyllide a + NADH + H+ (R09055, EC 1.1.1.396). Catalysed by bacteriochlorophyllide a dehydrogenase: bchC (Thiowin_04455).
* Bacteriochlorophyllide a <=> Geranylgeranyl bacteriochlorophyllide a. Geranylgeranyl diphosphate + Bacteriochlorophyllide a <=> Geranylgeranyl bacteriochlorophyllide a + Diphosphate (R11514, EC 2.5.1.133). Catalysed by chlorophyll/bacteriochlorophyll a synthase: bchG.
* Chlorophyllide <=> 3-Hydroxyethylchlorophyllide a. Chlorophyllide + H2O <=> 3-Hydroxyethylchlorophyllide a (R09059, EC 4.2.1.165). Catalysed by 3-vinyl bacteriochlorophyllide hydratase: bchF.
* 3-Hydroxyethylchlorophyllide a <=> 3-Hydroxyethylbacteriochlorophyllide a. 3-Hydroxyethylchlorophyllide a + 2 Reduced ferredoxin + ATP + H2O + 2 H+ <=> 3-Hydroxyethylbacteriochlorophyllide a + 2 Oxidized ferredoxin + ADP + Orthophosphate (R09060, EC 1.3.7.15). Catalysed by 3,8-divinyl chlorophyllide a/chlorophyllide a reductase subunit X: bchX; 3,8-divinyl chlorophyllide a/chlorophyllide a reductase subunit Y: bchY; 3,8-divinyl chlorophyllide a/chlorophyllide a reductase subunit Z: bchZ.
* Bacteriochlorophyll a <=> Geranylgeranyl bacteriochlorophyllide a. Bacteriochlorophyll a + 3 NADP+ <=> Geranylgeranyl bacteriochlorophyllide a + 3 NADPH + 3 H+ (R11226, EC 1.3.1.111). Catalysed by geranylgeranyl diphosphate/geranylgeranyl-bacteriochlorophyllide a reductase: bchP.
* UDP-glucose <=> D-Glucose 1-phosphate. UTP + D-Glucose 1-phosphate <=> Diphosphate + UDP-glucose (R00289, EC 2.7.7.9). Catalysed by UTP--glucose-1-phosphate uridylyltransferase: gtaB (Thiowin_00827).
* D-Fructose <=> D-Fructose 6-phosphate. ATP + D-Fructose <=> ADP + D-Fructose 6-phosphate (R00760, EC 2.7.1.4). Catalysed by fructokinase: kdgK (Thiowin_05094).
* UDP-glucose <=> Sucrose 6'-phosphate. UDP-glucose + D-Fructose 6-phosphate <=> UDP + Sucrose 6'-phosphate (R00766, EC 2.4.1.14). Catalysed by sucrose-phosphate synthase: mfpsA_2 (Thiowin_00584).
* Sucrose 6'-phosphate <=> Sucrose. Sucrose 6'-phosphate + H2O <=> Sucrose + Orthophosphate (R00805, EC 3.1.3.24). Catalysed by sucrose-6-phosphatase: mfppA (Thiowin_04767).
* Sucrose <=> D-Fructose. Sucrose + H2O <=> D-Fructose + D-Glucose (R00801, EC 3.2.1.20). Catalysed by alpha-glucosidase: yicI (Thiowin_03495).
* Sucrose <=> UDP-glucose. UDP-glucose + D-Fructose <=> UDP + Sucrose (R00806, EC 2.4.1.13). Catalysed by sucrose synthase: mfpsA_3 (Thiowin_05095).
* alpha,alpha'-Trehalose 6-phosphate <=> alpha,alpha-Trehalose. alpha,alpha'-Trehalose 6-phosphate + H2O <=> alpha,alpha-Trehalose + Orthophosphate (R02778, EC 3.1.3.12). Catalysed by trehalose 6-phosphate phosphatase: otsB (Thiowin_03494).
* Prephytoene diphosphate <=> all-trans-Phytoene + Diphosphate (R07270, EC 2.5.1.32). Catalysed by 15-cis-phytoene synthase: crtB.
* Enzyme N6-(dihydrolipoyl)lysine + NAD+ <=> Enzyme N6-(lipoyl)lysine + NADH + H+ (R07618, EC 1.8.1.4). Catalysed by dihydrolipoyl dehydrogenase: lpdA, merA.

Other genes on the map:
* ppdK (Thiowin_01234): Pyruvate, phosphate dikinase [K01006; EC 2.7.9.1]
* plsX (Thiowin_00410): Phosphate acyltransferase [K03621; EC 2.3.1.274]
* Thiowin_01184: N-carbamoyl-D-amino acid hydrolase [K12251; EC 3.5.1.53]
* Thiowin_03940: Putative lipid carrier protein [K24843]

Modules complete in this genome:
* Valine/isoleucine biosynthesis, pyruvate => valine / 2-oxobutanoate => isoleucine (M00019)
* Shikimate pathway, phosphoenolpyruvate + erythrose-4P => chorismate (M00022)
* Tryptophan biosynthesis, chorismate => tryptophan (M00023)
* C10-C20 isoprenoid biosynthesis, bacteria (M00364)
* C5 isoprenoid biosynthesis, non-mevalonate pathway (M00096)
* Lycopene biosynthesis, geranylgeranyl-PP => lycopene (M00097)
* Trehalose biosynthesis, D-glucose-1P => trehalose (M00565)
* Leucine biosynthesis, 2-oxoisovalerate => 2-oxoisocaproate (M00432)
* Siroheme biosynthesis, glutamyl-tRNA => siroheme (M00846)
* dTDP-L-Rha biosynthesis, Glc-1P => dTDP-L-Rha (M00793)
* Spirilloxanthin biosynthesis, bacteria, lycopene => spirilloxanthin (M01039)

Related pathways:
* Glycolysis / Gluconeogenesis; Citrate cycle (TCA cycle); Pentose phosphate pathway; Ascorbate and aldarate metabolism; Ubiquinone and other terpenoid-quinone biosynthesis; Arginine biosynthesis; Purine metabolism; Alanine, aspartate and glutamate metabolism; Glycine, serine and threonine metabolism; Monobactam biosynthesis; Cysteine and methionine metabolism; Valine, leucine and isoleucine degradation; Valine, leucine and isoleucine biosynthesis; Lysine biosynthesis; Carbapenem biosynthesis; Histidine metabolism; Tryptophan metabolism; Phenylalanine, tyrosine and tryptophan biosynthesis; Novobiocin biosynthesis; Cyanoamino acid metabolism; Starch and sucrose metabolism; Streptomycin biosynthesis; Polyketide sugar unit biosynthesis; Acarbose and validamycin biosynthesis; Glycerophospholipid metabolism; alpha-Linolenic acid metabolism; Glyoxylate and dicarboxylate metabolism; Butanoate metabolism; Riboflavin metabolism; Pantothenate and CoA biosynthesis; Porphyrin metabolism; Terpenoid backbone biosynthesis; Carotenoid biosynthesis; Biosynthesis of various plant secondary metabolites
